Organism: Homo sapiens
Category: Metabolic

## Description
A triglyceride (TG, triacylglycerol, TAG, or triacylglyceride) is an ester derived from glycerol and three fatty acids. Triglycerides are the main constituents of body fat in humans and other animals, as well as vegetable fat. They are also present in the blood to enable the bidirectional transference of adipose fat and blood glucose from the liver, and are a major component of human skin oils. (Wikipedia) De novo biosynthesis of triglycerides is also known as the phosphatidic acid pathway, and it is mainly associated with the liver and adipose tissue. All membrane-localized enzymes are coloured dark green in the image. First, dihydroxyacetone phosphate (or glycerone phosphate) from glycolysis is used by the cytosolic enzyme glycerol-3-phosphate dehydrogenase [NAD(+)] to synthesize sn-glycerol 3-phosphate. Second, the mitochondrial outer membrane enzyme glycerol-3-phosphate acyltransferase esterifies an acyl-group to the sn-1 position of sn-glycerol 3-phosphate to form 1-acyl-sn-glycerol 3-phosphate (lysophosphatidic acid or LPA). The next three steps are localized to the endoplasmic reticulum membrane. The enzyme 1-acyl-sn-glycerol-3-phosphate acyltransferase converts LPA into phosphatidic acid (1,2-diacyl-sn-glycerol 3-phosphate) by esterifying an acyl-group to the sn-2 position of the glycerol backbone. Next, magnesium-dependent phosphatidate phosphatase catalyzes the conversion of phosphatidic acid into diacylglycerol. Last, the enzyme diacylglycerol O-acyltransferase synthesizes triacylglycerol from diacylglycerol and a fatty acyl-CoA.

## Reactions
1. NADH + Dihydroxyacetone phosphate + Hydrogen Ion => NAD + Glycerol 3-phosphate; catalyst: Glycerol-3-phosphate dehydrogenase [NAD(+)], cytoplasmic (GPD1)
2. Docosanoyl-CoA + Glycerol 3-phosphate => Coenzyme A + LPA(22:0/0:0); catalyst: Glycerol-3-phosphate acyltransferase 1, mitochondrial (GPAM)
3. Lauroyl-CoA + LPA(22:0/0:0) => Coenzyme A + PA(22:0/12:0); catalyst: 1-acyl-sn-glycerol-3-phosphate acyltransferase alpha (AGPAT1)
4. Water + PA(22:0/12:0) => DG(22:0/12:0/0:0) + Phosphate; catalyst: Phosphatidate phosphatase LPIN1 (LPIN1)
5. DG(22:0/12:0/0:0) + Lauroyl-CoA => Coenzyme A + TG(22:0/12:0/12:0); catalyst: Diacylglycerol O-acyltransferase 1 (DGAT1)

## Linked pathways
Glycolysis via Dihydroxyacetone phosphate

## Proteins
Glycerol-3-phosphate acyltransferase 1, mitochondrial (GPAM, Q9HCL2); Glycerol-3-phosphate dehydrogenase [NAD(+)], cytoplasmic (GPD1, P21695); 1-acyl-sn-glycerol-3-phosphate acyltransferase alpha (AGPAT1, Q99943); Diacylglycerol O-acyltransferase 1 (DGAT1, O75907); Phosphatidate phosphatase LPIN1 (LPIN1, Q14693)

## Metabolites
Coenzyme A; DG(22:0/12:0/0:0); Dihydroxyacetone phosphate; Docosanoyl-CoA; Glycerol 3-phosphate; Hydrogen Ion; LPA(22:0/0:0); Lauroyl-CoA; NAD; NADH; PA(22:0/12:0); Phosphate; TG(22:0/12:0/12:0); Water

## References
PMID 18238778, PMID 21873652, PMID 16214399, PMID 8944226, PMID 24549054, PMID 7772607, PMID 14702039, PMID 17974005

Pathway: De Novo Triacylglycerol Biosynthesis TG(22:0/12:0/12:0) (SMP0026488, PW027363)